Cardiolipin Biosynthesis CL(22:5(7Z,10Z,13Z,16Z,19Z)/20:5(5Z,8Z,11Z,14Z,17Z)/20:2(11Z,14Z)/18:4(6Z,9Z,12Z,15Z)) (SMP0252555)

Organism: Homo sapiens
Category: Metabolite Pathway / Metabolic

Summary:
Cardiolipin (CL) is an important component of the inner mitochondrial membrane where it constitutes about 20% of the total lipid composition. It is essential for the optimal function of numerous enzymes that are involved in mitochondrial energy metabolism (Wikipedia). Cardiolipin biosynthesis occurs mainly in the mitochondria, but there also exists an alternative synthesis route for CDP-diacylglycerol that takes place in the endoplasmic reticulum. This second route may supplement this pathway. All membrane-localized enzymes are coloured dark green in the image. First, dihydroxyacetone phosphate (or glycerone phosphate) from glycolysis is used by the cytosolic enzyme glycerol-3-phosphate dehydrogenase [NAD(+)] to synthesize sn-glycerol 3-phosphate. Second, the mitochondrial outer membrane enzyme glycerol-3-phosphate acyltransferase esterifies an acyl-group to the sn-1 position of sn-glycerol 3-phosphate to form 1-acyl-sn-glycerol 3-phosphate (lysophosphatidic acid or LPA). Third, the enzyme 1-acyl-sn-glycerol-3-phosphate acyltransferase converts LPA into phosphatidic acid (PA or 1,2-diacyl-sn-glycerol 3-phosphate) by esterifying an acyl-group to the sn-2 position of the glycerol backbone. PA is then transferred to the inner mitochondrial membrane to continue cardiolipin synthesis. Fourth, magnesium-dependent phosphatidate cytidylyltransferase catalyzes the conversion of PA into CDP-diacylglycerol. Fifth, CDP-diacylglycerol--glycerol-3-phosphate 3-phosphatidyltransferase synthesizes phosphatidylglycerophosphate (PGP). Sixth, phosphatidylglycerophosphatase and protein-tyrosine phosphatase dephosphorylates PGP to form phosphatidylglycerol (PG). Last, cardiolipin synthase catalyzes the synthesis of cardiolipin by transferring a phosphatidyl group from a second CDP-diacylglycerol to PG. It requires a divalent metal cation cofactor.

Reactions among these elements:
1. Dihydroxyacetone phosphate + NADH => Glycerol 3-phosphate + NAD; catalysed by Glycerol-3-phosphate dehydrogenase [NAD(+)], cytoplasmic (GPD1)
2. Clupanodonoyl-CoA + Glycerol 3-phosphate => Coenzyme A + LysoPA(22:5(7Z,10Z,13Z,16Z,19Z)/0:0); catalysed by Glycerol-3-phosphate acyltransferase (GPAM)

Proteins:
Glycerol-3-phosphate dehydrogenase [NAD(+)], cytoplasmic (GPD1, P21695); 1-Acyl-sn-glycerol-3-phosphate acyltransferase epsilon (AGPAT5, Q9NUQ2); Phosphatidate cytidylyltransferase 2 (CDS2, O95674); CDP-diacylglycerol--glycerol-3-phosphate 3-phosphatidyltransferase, mitochondrial (PGS1, Q32NB8); Phosphatidylglycerophosphatase and protein-tyrosine phosphatase 1 (PTPMT1, Q8WUK0); Cardiolipin synthase (CRLS1, Q9UJA2); Glycerol-3-phosphate acyltransferase

Genes in the diagram:
GPAM

Metabolites:
Clupanodonoyl-CoA; Coenzyme A; Cytidine monophosphate; Cytidine triphosphate; Dihydroxyacetone phosphate; Eicosapentaenoyl-CoA; Glycerol 3-phosphate; Hydrogen Ion; LysoPA(22:5(7Z,10Z,13Z,16Z,19Z)/0:0); NAD; NADH; PA(22:5(7Z,10Z,13Z,16Z,19Z)/20:5(5Z,8Z,11Z,14Z,17Z)); PG(16:0/16:0); Phosphate; Pyrophosphate; Water

References:
PMID 16678169, PMID 21173190, PMID 22409430, PMID 18238778, PMID 16460752, PMID 24549054, PMID 7772607, PMID 14702039, PMID 17974005